Glycerophospholipid metabolism in Streptococcus gallolyticus subsp gallolyticus ATCC 43143 (part 1 of 2)
Subsystem of AGORA2 Streptococcus gallolyticus subsp gallolyticus ATCC 43143, a genome-scale metabolic model of Streptococcus gallolyticus subsp gallolyticus ATCC 43143, version 2.01. It holds 163 reactions and 15 genes.

- 14-methyl-hexa-decanoyl-ACP + CoA <-> acyl carrier protein + fa12coa,Anteiso-C17:0 CoA Anteisoheptadecanoyl-CoA in the cytosol. 14-methyl-hexa-decanoyl-ACP[acyl-carrier-protein] transferase (EC 2.3.1.180), encoded by g.3836.peg.1982.
- 2-methylbutanoyl-CoA(4-) + acyl carrier protein <-> 2-methylbutanoyl-ACP,2-methylbutyryl-ACP + CoA in the cytosol. 2-methylbutanoyl-CoA[acyl-carrier-protein] transferase (EC 2.3.1.180), encoded by g.3836.peg.1982.
- 12-methyl-tetra-decanoyl-ACP + CoA <-> acyl carrier protein + fa4coa,Anteiso-C15:0 CoA Anteisopentadecanoyl-CoA in the cytosol. 12-methyl-tetra-decanoyl-ACP[acyl-carrier-protein] transferase (EC 2.3.1.180), encoded by g.3836.peg.1982.
- acyl carrier protein + isobutyryl-CoA(4-) <-> 2-methylpropionyl-ACP,isobutyryl-ACP + CoA in the cytosol. 2-methylpropionyl-CoA[acyl-carrier-protein] transferase (EC 2.3.1.180), encoded by g.3836.peg.1982.
- 14-methyl-pentadecanoyl-ACP + CoA <-> acyl carrier protein + fa6coa,Iso-C16:0 CoA Isohexadecanoyl-CoA in the cytosol. 14-methyl-pentadecanoyl-ACP[acyl-carrier-protein] transferase (EC 2.3.1.180), encoded by g.3836.peg.1982.
- 15-methyl-hexa-decanoyl-ACP + CoA <-> acyl carrier protein + fa11coa, Iso-C17:0 CoA Isoheptadecanoyl-CoA in the cytosol. 15-methyl-hexa-decanoyl-ACP[acyl-carrier-protein] transferase (EC 2.3.1.180), encoded by g.3836.peg.1982.
- 13-methyl-tetra-decanoyl-ACP + CoA <-> acyl carrier protein + fa3coa,Iso-C15:0 CoA Isopentadecanoyl-CoA in the cytosol. 13-methyl-tetra-decanoyl-ACP[acyl-carrier-protein] transferase (EC 2.3.1.180), encoded by g.3836.peg.1982.
- 12-methyl-tridecanoyl-ACP + CoA <-> acyl carrier protein + fa1coa,Iso-C14:0 CoA Isotetradecanoyl-CoA in the cytosol. 12-methyl-tridecanoyl-ACP[acyl-carrier-protein] transferase (EC 2.3.1.180), encoded by g.3836.peg.1982.
- acyl carrier protein + Isovaleryl-CoA <-> 3-methylbutanoyl-ACP,isovaleryl-ACP + CoA in the cytosol. 3-methylbutanoyl-CoA[acyl-carrier-protein] transferase (EC 2.3.1.180), encoded by g.3836.peg.1982.
- CoA + Palmitoyl-ACP (n-C16:0ACP) <-> acyl carrier protein + Palmitoyl-CoA (n-C16:0CoA) in the cytosol. hexadecanoyl-ACP[acyl-carrier-protein] transferase (EC 2.3.1.180), encoded by g.3836.peg.1982.
- CoA + Octadecanoyl-ACP (n-C18:0ACP) <-> acyl carrier protein + Stearoyl-CoA (n-C18:0CoA) in the cytosol. stearyl-ACP[acyl-carrier-protein] transferase (EC 2.3.1.180), encoded by g.3836.peg.1982.
- CoA + Myristoyl-ACP (n-C14:0ACP) <-> acyl carrier protein + Tetradecanoyl-CoA (n-C14:0CoA) in the cytosol. tetradecanoyl-ACP[acyl-carrier-protein] transferase (EC 2.3.1.180), encoded by g.3836.peg.1982.
- 1-tetradecanoyl-sn-glycerol 3-phosphate + Tetradecanoyl-CoA (n-C14:0CoA) -> CoA + 1,2-ditetradecanoyl-sn-glycerol 3-phosphate in the cytosol. myristoyl-1-acylglycerol-3-phosphate O-acyltransferase (EC 2.3.1.51), encoded by g.3836.peg.1546.
- CTP + H+ + 1,2-ditetradecanoyl-sn-glycerol 3-phosphate -> CDP-1,2-ditetradecanoylglycerol + Diphosphate in the cytosol. CDP-diacylglycerol synthetase (n-C14:0) (EC 2.7.7.41), encoded by g.3836.peg.1694.
- CDP-1,2-ditetradecanoylglycerol + Glycerol 3-phosphate -> CMP + H+ + Phosphatidylglycerophosphate (ditetradecanoyl, n-C14:0) in the cytosol. Phosphatidylglycerol synthase (n-C14:0) (EC 2.7.8.5), encoded by g.3836.peg.1866.
- H2O + Phosphatidylglycerophosphate (ditetradecanoyl, n-C14:0) -> Phosphatidylglycerol (ditetradecanoyl, n-C14:0) + phosphate in the cytosol. phosphatidylglycerol phosphate phosphatase (n-C14:0) (EC 3.1.3.27), encoded by g.3836.peg.1672.
- 2 Phosphatidylglycerol (ditetradecanoyl, n-C14:0) <-> cardiolipin (tetratetradecanoyl, n-C14:0) + Glycerol in the cytosol. myristoyl-cardiolipin synthase (EC 2.7.8.-), encoded by g.3836.peg.851.
- 2 Phosphatidylglycerol (dihexadecanoyl, n-C16:0) <-> cardiolipin (tetrahexadecanoyl, n-C16:0) + Glycerol in the cytosol. palmitoyl-cardiolipin synthase (EC 2.7.8.-), encoded by g.3836.peg.851.
- 2 Phosphatidylglycerol (dioctadecanoyl, n-C18:0) <-> cardiolipin (tetraoctadecanoyl, n-C18:0) + Glycerol in the cytosol. stearoyl-cardiolipin synthase (EC 2.7.8.-), encoded by g.3836.peg.851.
- 2 Phosphatidylglycerol (12-methyl-tetradecanoyl, anteiso-C15) <-> cardiolipin (12-methyl-tetradecanoyl, anteiso-C15) + Glycerol in the cytosol. anteisopentadecanoyl-cardiolipin synthase (EC 2.7.8.-), encoded by g.3836.peg.851.
- 2 Phosphatidylglycerol (14-methyl-hexadecanoyl, anteiso-C17) <-> cardiolipin (14-methyl-hexadecanoyl, anteiso-C17) + Glycerol in the cytosol. anteisoheptadecanoyl-cardiolipin synthase (EC 2.7.8.-), encoded by g.3836.peg.851.
- 2 Phosphatidylglycerol (12-methyltridecanoyl, iso-C14) <-> cardiolipin (12-methyl-tridecanoyl, iso-C14) + Glycerol in the cytosol. isotetradecanoyl-cardiolipin synthase (EC 2.7.8.-), encoded by g.3836.peg.851.
- 2 Phosphatidylglycerol (13-methyltetradecanoyl, iso-C15) <-> cardiolipin (13-methyl-tetradecanoyl, iso-C15) + Glycerol in the cytosol. isopentadecanoyl-cardiolipin synthase (EC 2.7.8.-), encoded by g.3836.peg.851.
- 2 Phosphatidylglycerol (14-methylpentadecanoyl, iso-C16) <-> cardiolipin (14-methyl-pentadecanoyl, iso-C16) + Glycerol in the cytosol. isohexadecanoyl-cardiolipin synthase (EC 2.7.8.-), encoded by g.3836.peg.851.
- 2 Phosphatidylglycerol (15-methyl-hexadecanoyl, iso-C17) <-> cardiolipin (15-methyl-hexadecanoyl, iso-C17) + Glycerol in the cytosol. isoheptadecanoyl-cardiolipin synthase (EC 2.7.8.-), encoded by g.3836.peg.851.
- 1-octadecanoyl-sn-glycerol 3-phosphate + Stearoyl-CoA (n-C18:0CoA) -> CoA + 1,2-dioctadecanoyl-sn-glycerol 3-phosphate in the cytosol. stearoyl-1-acylglycerol-3-phosphate O-acyltransferase (EC 2.3.1.51), encoded by g.3836.peg.1546.
- CTP + H+ + 1,2-dioctadecanoyl-sn-glycerol 3-phosphate -> CDP-1,2-dioctadecanoylglycerol + Diphosphate in the cytosol. CDP-diacylglycerol synthetase (n-C18:0) (EC 2.7.7.41), encoded by g.3836.peg.1694.
- CDP-1,2-dioctadecanoylglycerol + Glycerol 3-phosphate -> CMP + H+ + Phosphatidylglycerophosphate (dioctadecanoyl, n-C18:0) in the cytosol. Phosphatidylglycerol synthase (n-C18:0) (EC 2.7.8.5), encoded by g.3836.peg.1866.
- H2O + Phosphatidylglycerophosphate (dioctadecanoyl, n-C18:0) -> Phosphatidylglycerol (dioctadecanoyl, n-C18:0) + phosphate in the cytosol. phosphatidylglycerol phosphate phosphatase (n-C18:0) (EC 3.1.3.27), encoded by g.3836.peg.1672.
- CDP-1,2-dioctadecanoylglycerol + L-serine -> CMP + H+ + phosphatidylserine (dioctadecanoyl, n-C18:0) in the cytosol. Phosphatidylserine syntase (n-C18:0) (EC 2.7.8.8), no gene assigned.
- H+ + phosphatidylserine (dioctadecanoyl, n-C18:0) -> CO2 + phosphatidylethanolamine (dioctadecanoyl, n-C18:0) in the cytosol. Phosphatidylserine decarboxylase (n-C18:0) (EC 4.1.1.65), no gene assigned.
- 1-hexadecanoyl-sn-glycerol 3-phosphate + Palmitoyl-CoA (n-C16:0CoA) -> CoA + 1,2-dihexadecanoyl-sn-glycerol 3-phosphate in the cytosol. palmitoyl-1-acylglycerol-3-phosphate O-acyltransferase (EC 2.3.1.51), encoded by g.3836.peg.1546.
- CTP + H+ + 1,2-dihexadecanoyl-sn-glycerol 3-phosphate -> CDP-1,2-dihexadecanoylglycerol + Diphosphate in the cytosol. CDP-diacylglycerol synthetase (n-C16:0) (EC 2.7.7.41), encoded by g.3836.peg.1694.
- CDP-1,2-dihexadecanoylglycerol + Glycerol 3-phosphate -> CMP + H+ + Phosphatidylglycerophosphate (dihexadecanoyl, n-C16:0) in the cytosol. Phosphatidylglycerol synthase (n-C16:0) (EC 2.7.8.5), encoded by g.3836.peg.1866.
- H2O + Phosphatidylglycerophosphate (dihexadecanoyl, n-C16:0) -> Phosphatidylglycerol (dihexadecanoyl, n-C16:0) + phosphate in the cytosol. phosphatidylglycerol phosphate phosphatase (n-C16:0) (EC 3.1.3.27), encoded by g.3836.peg.1672.
- 1-isotetradecanoyl-sn-glycerol 3-phosphate (12-methyl-tridecanoyl, iso-C14) + fa1coa,Iso-C14:0 CoA Isotetradecanoyl-CoA -> CoA + H+ + 1,2-diisotetradecanoyl-sn-glycerol 3-phosphate (12-methyl-tridecanoyl, iso-C14) in the cytosol. isotetradecanoyl-1-acylglycerol-3-phosphate O-acyltransferase (EC 2.3.1.51), encoded by g.3836.peg.1546.
- CTP + H+ + 1,2-diisotetradecanoyl-sn-glycerol 3-phosphate (12-methyl-tridecanoyl, iso-C14) -> CDP-1,2-diisotetradecanoylglycerol (12-methyl-tridecanoyl, iso-C14) + Diphosphate in the cytosol. isotetradecanoyl-phosphatidate cytidylyltransferase (EC 2.7.7.41), encoded by g.3836.peg.1694.
- CDP-1,2-diisotetradecanoylglycerol (12-methyl-tridecanoyl, iso-C14) + Glycerol 3-phosphate -> CMP + H+ + Phosphatidylglycerophosphate (12-methyltridecanoyl, iso-C14) in the cytosol. isotetradecanoyl-CDPdiacylglycerolsn-glycerol-3-phosphate 3-phosphatidyltransferase (EC 2.7.8.5), encoded by g.3836.peg.1866.
- H2O + Phosphatidylglycerophosphate (12-methyltridecanoyl, iso-C14) -> Phosphatidylglycerol (12-methyltridecanoyl, iso-C14) + phosphate in the cytosol. isotetradecanoyl-Phosphatidylglycerophosphate phosphohydrolase (EC 3.1.3.27), encoded by g.3836.peg.1672.
- Glycerol 3-phosphate + H+ + fa1coa,Iso-C14:0 CoA Isotetradecanoyl-CoA -> 1-isotetradecanoyl-sn-glycerol 3-phosphate (12-methyl-tridecanoyl, iso-C14) + CoA in the cytosol. isotetradecanoyl-glycerol-3-phosphate O-acyltransferase (EC 2.3.1.15), encoded by g.3836.peg.2092 and g.3836.peg.1597.
- 1-isopentadecanoyl-sn-glycerol 3-phosphate (13-methyl-tetradecanoyl, iso-C15) + fa3coa,Iso-C15:0 CoA Isopentadecanoyl-CoA -> CoA + H+ + 1,2-diisopentadecanoyl-sn-glycerol 3-phosphate (13-methyl-tetradecanoyl, iso-C15) in the cytosol. isopentadecanoyl-1-acylglycerol-3-phosphate O-acyltransferase (EC 2.3.1.51), encoded by g.3836.peg.1546.
- CTP + H+ + 1,2-diisopentadecanoyl-sn-glycerol 3-phosphate (13-methyl-tetradecanoyl, iso-C15) -> CDP-1,2-diisopentadecanoylglycerol (13-methyl-tetradecanoyl, iso-C15) + Diphosphate in the cytosol. isopentadecanoyl-phosphatidate cytidylyltransferase (EC 2.7.7.41), encoded by g.3836.peg.1694.
- CDP-1,2-diisopentadecanoylglycerol (13-methyl-tetradecanoyl, iso-C15) + Glycerol 3-phosphate -> CMP + H+ + Phosphatidylglycerophosphate (13-methyltetradecanoyl, iso-C15) in the cytosol. isopentadecanoyl-CDPdiacylglycerolsn-glycerol-3-phosphate 3-phosphatidyltransferase (EC 2.7.8.5), encoded by g.3836.peg.1866.
- H2O + Phosphatidylglycerophosphate (13-methyltetradecanoyl, iso-C15) -> Phosphatidylglycerol (13-methyltetradecanoyl, iso-C15) + phosphate in the cytosol. isopentadecanoyl-Phosphatidylglycerophosphate phosphohydrolase (EC 3.1.3.27), encoded by g.3836.peg.1672.
- Glycerol 3-phosphate + H+ + fa3coa,Iso-C15:0 CoA Isopentadecanoyl-CoA -> 1-isopentadecanoyl-sn-glycerol 3-phosphate (13-methyl-tetradecanoyl, iso-C15) + CoA in the cytosol. isopentadecanoyl-glycerol-3-phosphate O-acyltransferase (EC 2.3.1.15), encoded by g.3836.peg.2092 and g.3836.peg.1597.
- 1-isoheptadecanoyl-sn-glycerol 3-phosphate (15-methyl-hexadecanoyl, iso-C17) + fa11coa, Iso-C17:0 CoA Isoheptadecanoyl-CoA -> CoA + 1,2-diisoheptadecanoyl-sn-glycerol 3-phosphate (15-methyl-hexadecanoyl, iso-C17) in the cytosol. isoheptadecanoyl-1-acylglycerol-3-phosphate O-acyltransferase (EC 2.3.1.51), encoded by g.3836.peg.1546.
- CTP + H+ + 1,2-diisoheptadecanoyl-sn-glycerol 3-phosphate (15-methyl-hexadecanoyl, iso-C17) -> CDP-1,2-diisoheptadecanoylglycerol (15-methyl-hexadecanoyl, iso-C17) + Diphosphate in the cytosol. isoheptadecanoyl-phosphatidate cytidylyltransferase (EC 2.7.7.41), encoded by g.3836.peg.1694.
- CDP-1,2-diisoheptadecanoylglycerol (15-methyl-hexadecanoyl, iso-C17) + Glycerol 3-phosphate -> CMP + H+ + Phosphatidylglycerophosphate (15-methyl-hexadecanoyl, iso-C17) in the cytosol. isoheptadecanoyl-CDPdiacylglycerolsn-glycerol-3-phosphate 3-phosphatidyltransferase (EC 2.7.8.5), encoded by g.3836.peg.1866.
- H2O + Phosphatidylglycerophosphate (15-methyl-hexadecanoyl, iso-C17) -> Phosphatidylglycerol (15-methyl-hexadecanoyl, iso-C17) + phosphate in the cytosol. isoheptadecanoyl-Phosphatidylglycerophosphate phosphohydrolase (EC 3.1.3.27), encoded by g.3836.peg.1672.
- CDP-1,2-diisoheptadecanoylglycerol (15-methyl-hexadecanoyl, iso-C17) + L-serine -> CMP + H+ + Phosphatidylserine (15-methyl-hexadecanoyl, iso-C17) in the cytosol. isoheptadecanoyl-CDPdiacylglycerol-serine O-phosphatidyltransferase (EC 2.7.8.8), no gene assigned.
- H+ + Phosphatidylserine (15-methyl-hexadecanoyl, iso-C17) -> CO2 + Phosphatidylethanolamine (15-methyl-hexadecanoyl, iso-C17) in the cytosol. isoheptadecanoyl-phosphatidylserine decarboxylase (EC 4.1.1.65), no gene assigned.
- H2O + 1,2-diisoheptadecanoyl-sn-glycerol 3-phosphate (15-methyl-hexadecanoyl, iso-C17) -> 1,2-Diisoheptadecanoyl-sn-glycerol + phosphate in the cytosol. isoheptadecanoyl-phosphatidic acid phosphatase (EC 3.1.3.4), no gene assigned.
- 1,2-Diisoheptadecanoyl-sn-glycerol + ATP -> ADP + H+ + 1,2-diisoheptadecanoyl-sn-glycerol 3-phosphate (15-methyl-hexadecanoyl, iso-C17) in the cytosol. isoheptadecanoyl-Diacylglycerol kinase (EC 2.7.1.107), encoded by g.3836.peg.86.
- Glycerol 3-phosphate + fa11coa, Iso-C17:0 CoA Isoheptadecanoyl-CoA -> 1-isoheptadecanoyl-sn-glycerol 3-phosphate (15-methyl-hexadecanoyl, iso-C17) + CoA in the cytosol. isoheptadecanoyl-glycerol-3-phosphate O-acyltransferase (EC 2.3.1.15), encoded by g.3836.peg.2092 and g.3836.peg.1597.
- 1-isohexadecanoyl-sn-glycerol 3-phosphate (14-methyl-pentadecanoyl, iso-C16) + fa6coa,Iso-C16:0 CoA Isohexadecanoyl-CoA -> CoA + H+ + 1,2-diisohexadecanoyl-sn-glycerol 3-phosphate (14-methyl-pentadecanoyl, iso-C16) in the cytosol. isohexadecanoyl-1-acylglycerol-3-phosphate O-acyltransferase (EC 2.3.1.51), encoded by g.3836.peg.1546.
- CTP + H+ + 1,2-diisohexadecanoyl-sn-glycerol 3-phosphate (14-methyl-pentadecanoyl, iso-C16) -> CDP-1,2-diisohexadecanoylglycerol (14-methyl-pentadecanoyl, iso-C16) + Diphosphate in the cytosol. isohexadecanoyl-phosphatidate cytidylyltransferase (EC 2.7.7.41), encoded by g.3836.peg.1694.
- CDP-1,2-diisohexadecanoylglycerol (14-methyl-pentadecanoyl, iso-C16) + Glycerol 3-phosphate -> CMP + H+ + Phosphatidylglycerophosphate (14-methylpentadecanoyl, iso-C16) in the cytosol. isohexadecanoyl-CDPdiacylglycerolsn-glycerol-3-phosphate 3-phosphatidyltransferase (EC 2.7.8.5), encoded by g.3836.peg.1866.
- H2O + Phosphatidylglycerophosphate (14-methylpentadecanoyl, iso-C16) -> Phosphatidylglycerol (14-methylpentadecanoyl, iso-C16) + phosphate in the cytosol. isohexadecanoyl-Phosphatidylglycerophosphate phosphohydrolase (EC 3.1.3.27), encoded by g.3836.peg.1672.
- Glycerol 3-phosphate + H+ + fa6coa,Iso-C16:0 CoA Isohexadecanoyl-CoA -> 1-isohexadecanoyl-sn-glycerol 3-phosphate (14-methyl-pentadecanoyl, iso-C16) + CoA in the cytosol. isohexadecanoyl-glycerol-3-phosphate O-acyltransferase (EC 2.3.1.15), encoded by g.3836.peg.2092 and g.3836.peg.1597.
- 1-anteisopentadecanoyl-sn-glycerol 3-phosphate (12-methyl-tetradecanoyl, anteiso-C15) + fa4coa,Anteiso-C15:0 CoA Anteisopentadecanoyl-CoA -> CoA + H+ + 1,2-dianteisopentadecanoyl-sn-glycerol 3-phosphate (12-methyl-tetradecanoyl, anteiso-C15) in the cytosol. anteisopentadecanoyl-1-acylglycerol-3-phosphate O-acyltransferase (EC 2.3.1.51), encoded by g.3836.peg.1546.
- CTP + H+ + 1,2-dianteisopentadecanoyl-sn-glycerol 3-phosphate (12-methyl-tetradecanoyl, anteiso-C15) -> CDP-1,2-dianteisopentadecanoylglycerol (12-methyl-tetradecanoyl, anteiso-C15) + Diphosphate in the cytosol. anteisopentadecanoyl-phosphatidate cytidylyltransferase (EC 2.7.7.41), encoded by g.3836.peg.1694.
- CDP-1,2-dianteisopentadecanoylglycerol (12-methyl-tetradecanoyl, anteiso-C15) + Glycerol 3-phosphate -> CMP + H+ + Phosphatidylglycerophosphate (12-methyl-tetradecanoyl, anteiso-C15) in the cytosol. anteisopentadecanoyl-CDPdiacylglycerolsn-glycerol-3-phosphate 3-phosphatidyltransferase (EC 2.7.8.5), encoded by g.3836.peg.1866.
- H2O + Phosphatidylglycerophosphate (12-methyl-tetradecanoyl, anteiso-C15) -> Phosphatidylglycerol (12-methyl-tetradecanoyl, anteiso-C15) + phosphate in the cytosol. anteisopentadecanoyl-Phosphatidylglycerophosphate phosphohydrolase (EC 3.1.3.27), encoded by g.3836.peg.1672.
- fa4coa,Anteiso-C15:0 CoA Anteisopentadecanoyl-CoA + Glycerol 3-phosphate + H+ -> 1-anteisopentadecanoyl-sn-glycerol 3-phosphate (12-methyl-tetradecanoyl, anteiso-C15) + CoA in the cytosol. anteisopentadecanoyl-glycerol-3-phosphate O-acyltransferase (EC 2.3.1.15), encoded by g.3836.peg.2092 and g.3836.peg.1597.
- 1-anteisoheptadecanoyl-sn-glycerol 3-phosphate (14-methyl-hexadecanoyl, anteiso-C17) + fa12coa,Anteiso-C17:0 CoA Anteisoheptadecanoyl-CoA -> CoA + 1,2-dianteisoheptadecanoyl-sn-glycerol 3-phosphate (14-methyl-hexadecanoyl, anteiso-C17) in the cytosol. anteisoheptadecanoyl-1-acylglycerol-3-phosphate O-acyltransferase (EC 2.3.1.51), encoded by g.3836.peg.1546.
- CTP + H+ + 1,2-dianteisoheptadecanoyl-sn-glycerol 3-phosphate (14-methyl-hexadecanoyl, anteiso-C17) -> CDP-1,2-dianteisoheptadecanoylglycerol (14-methyl-hexadecanoyl, anteiso-C17) + Diphosphate in the cytosol. anteisoheptadecanoyl-phosphatidate cytidylyltransferase (EC 2.7.7.41), encoded by g.3836.peg.1694.
- CDP-1,2-dianteisoheptadecanoylglycerol (14-methyl-hexadecanoyl, anteiso-C17) + Glycerol 3-phosphate -> CMP + H+ + Phosphatidylglycerophosphate (14-methyl-hexadecanoyl, anteiso-C17) in the cytosol. anteisoheptadecanoyl-CDPdiacylglycerolsn-glycerol-3-phosphate 3-phosphatidyltransferase (EC 2.7.8.5), encoded by g.3836.peg.1866.
- H2O + Phosphatidylglycerophosphate (14-methyl-hexadecanoyl, anteiso-C17) -> Phosphatidylglycerol (14-methyl-hexadecanoyl, anteiso-C17) + phosphate in the cytosol. anteisoheptadecanoyl-Phosphatidylglycerophosphate phosphohydrolase (EC 3.1.3.27), encoded by g.3836.peg.1672.
- CDP-1,2-dianteisoheptadecanoylglycerol (14-methyl-hexadecanoyl, anteiso-C17) + L-serine -> CMP + H+ + Phosphatidylserine (14-methyl-hexadecanoyl, anteiso-C17) in the cytosol. anteisoheptadecanoyl-CDPdiacylglycerol-serine O-phosphatidyltransferase (EC 2.7.8.8), no gene assigned.
- H+ + Phosphatidylserine (14-methyl-hexadecanoyl, anteiso-C17) -> CO2 + Phosphatidylethanolamine (14-methyl-hexadecanoyl, anteiso-C17) in the cytosol. anteisoheptadecanoyl-phosphatidylserine decarboxylase (EC 4.1.1.65), no gene assigned.
- H2O + 1,2-dianteisoheptadecanoyl-sn-glycerol 3-phosphate (14-methyl-hexadecanoyl, anteiso-C17) -> 1,2-Dianteisoheptadecanoyl-sn-glycerol + phosphate in the cytosol. anteisoheptadecanoyl-phosphatidic acid phosphatase (EC 3.1.3.4), no gene assigned.
- 1,2-Dianteisoheptadecanoyl-sn-glycerol + UDPglucose <-> H+ + Monoglucosyl-1,2 dianteisoheptadecanoylglycerol + UDP in the cytosol. anteisoheptadecanoyl-UDP-glucosyltransferase (monoglucosyl), no gene assigned.
- Monoglucosyl-1,2 dianteisoheptadecanoylglycerol + UDPglucose <-> Diglucosyl-1,2 dianteisoheptadecanoylglycerol + H+ + UDP in the cytosol. anteisoheptadecanoyl-UDP-glucosyltransferase (diglucosyl), no gene assigned.
- 1,2-Dianteisoheptadecanoyl-sn-glycerol + ATP -> ADP + H+ + 1,2-dianteisoheptadecanoyl-sn-glycerol 3-phosphate (14-methyl-hexadecanoyl, anteiso-C17) in the cytosol. anteisoheptadecanoyl-Diacylglycerol kinase (EC 2.7.1.107), encoded by g.3836.peg.86.
- fa12coa,Anteiso-C17:0 CoA Anteisoheptadecanoyl-CoA + Glycerol 3-phosphate -> 1-anteisoheptadecanoyl-sn-glycerol 3-phosphate (14-methyl-hexadecanoyl, anteiso-C17) + CoA in the cytosol. anteisoheptadecanoyl-glycerol-3-phosphate O-acyltransferase (EC 2.3.1.15), encoded by g.3836.peg.1597 and g.3836.peg.2092.
- Acetyl-CoA + H2O + 2,3,4,5-Tetrahydrodipicolinate <-> N Acetyl L 2 amino 6 oxopimelate + CoA in the cytosol. apolipoprotein N acyl transferase (EC 2.3.1.-), encoded by 981539.3.20.peg.
- 1,2-Diacyl-sn-glycerol (didodecanoyl, n-C12:0) + ATP -> ADP + H+ + 1,2-didodecanoyl-sn-glycerol 3-phosphate in the cytosol. diacylglycerol kinase (n-C12:0) (EC 2.7.1.107), encoded by g.3836.peg.86.
- CTP + H+ + 1,2-didodecanoyl-sn-glycerol 3-phosphate -> CDP-1,2-didodecanoylglycerol + Diphosphate in the cytosol. CDP-diacylglycerol synthetase (n-C12:0) (EC 2.7.7.41), encoded by g.3836.peg.1694.